AGORA2 Helicobacter pylori HP260BFii: Zeatin biosynthesis
Organism: Helicobacter pylori HP260BFii
3 reactions and 3 genes.
Reactions are grouped by the subsystem they have in other AGORA2 strains.

- ATP + Dimethylallyl diphosphate + proton <-> Isopentenyladenosine-5-triphosphate + Diphosphate in the cytoplasm. 2-Isopentenyl-diphosphate:ATP delta2-isopentenyltransferase, encoded by HMPREF1451_RS03750 or WP_001954248.1.
- O-Acetyl-L-serine + trans-Zeatin <-> Acetate + proton + Lupinate in the cytoplasm. O-Acetyl-L-serine acetate-lyase (adding N6-substituted adenine), encoded by WP_001954555.1.
- ADP + Dimethylallyl diphosphate + proton <-> Isopnetenyladenosine-5-diphosphate + Diphosphate in the cytoplasm. 2-Isopentenyl-diphosphate:ADP delta2-isopentenyltransferase, encoded by HMPREF1451_RS03750 or WP_001954248.1.

Genes: HMPREF1451_RS03750, WP_001954248.1, WP_001954555.1